A KEGG organism pathway
Organism: Limosilactobacillus reuteri TD1 (Prokaryotes > Bacteria > Bacilli > Limosilactobacillus)
Projected from a reference pathway through KEGG orthologs, so not all of it need apply to this organism.

## Reactions
Glycine => L-Serine. 5,10-Methylenetetrahydrofolate + Glycine + H2O <=> Tetrahydrofolate + L-Serine (R00945, EC 2.1.2.1). Catalysed by glycine hydroxymethyltransferase: glyA (N134_02450).
2-Phospho-D-glycerate <=> Phosphoenolpyruvate. 2-Phospho-D-glycerate <=> Phosphoenolpyruvate + H2O (R00658, EC 4.2.1.11). Catalysed by enolase 1/2/3: eno (N134_02070).
Acetate <=> Acetyl phosphate. ATP + Acetate <=> ADP + Acetyl phosphate (R00315, EC 2.7.2.1). Catalysed by acetate kinase: N134_02935.
Acetyl phosphate <=> Acetyl-CoA. Acetyl-CoA + Orthophosphate <=> CoA + Acetyl phosphate (R00230, EC 2.3.1.8). Catalysed by phosphate acetyltransferase: eutD (N134_02120).
(2R)-3-Sulfolactate => 3-Sulfopyruvate. (2R)-3-Sulfolactate + NAD+ <=> 3-Sulfopyruvate + NADH + H+ (R07136, EC 1.1.1.337). Catalysed by L-2-hydroxycarboxylate dehydrogenase (NAD+): N134_04225.
Glycerone phosphate <=> D-Fructose 1,6-bisphosphate. D-Fructose 1,6-bisphosphate <=> Glycerone phosphate + D-Glyceraldehyde 3-phosphate (R01068, EC 4.1.2.13). Catalysed by fructose-bisphosphate aldolase, class II: N134_01245.
L-Serine => 5,10-Methylenetetrahydromethanopterin. L-Serine + 5,6,7,8-Tetrahydromethanopterin <=> 5,10-Methylenetetrahydromethanopterin + Glycine + H2O (R09099, EC 2.1.2.1). Catalysed by glycine hydroxymethyltransferase: glyA.
2-Phospho-D-glycerate <=> 3-Phospho-D-glycerate (R01518, EC 5.4.2.11). Catalysed by 2,3-bisphosphoglycerate-dependent phosphoglycerate mutase: gpmA (N134_00775), N134_01540.
Pyruvate => Phosphoenolpyruvate. ATP + Pyruvate + H2O <=> AMP + Phosphoenolpyruvate + Orthophosphate (R00199, EC 2.7.9.2). Catalysed by pyruvate, water dikinase: N134_01230.

The pathway described above: Methane metabolism - Limosilactobacillus reuteri TD1
KEGG pathway lrr00680
Class: Metabolism > Energy metabolism
